A KEGG organism pathway
Organism: Corynebacterium lactis (Prokaryotes > Bacteria > Actinomycetota > Corynebacterium)
Projected from a reference pathway through KEGG orthologs, so not all of it need apply to this organism.

Reaction sequence 1
1. Acetyl-[acyl-carrier protein] + Malonyl-[acyl-carrier protein] => Acetoacetyl-[acp]. Acetyl-[acyl-carrier protein] + Malonyl-[acyl-carrier protein] <=> Acetoacetyl-[acp] + CO2 + Acyl-carrier protein (R04355, EC 2.3.1.-). Catalysed by fatty acid synthase, bacteria type: CLAC_03175.
2. Acetoacetyl-[acp] => (3R)-3-Hydroxybutanoyl-[acyl-carrier protein]. (3R)-3-Hydroxybutanoyl-[acyl-carrier protein] + NADP+ <=> Acetoacetyl-[acp] + NADPH + H+ (R04533, EC 1.1.1.100, 2.3.1.-). Catalysed by 3-oxoacyl-[acyl-carrier protein] reductase: CLAC_10395; fatty acid synthase, bacteria type: CLAC_03175.
3. (3R)-3-Hydroxybutanoyl-[acyl-carrier protein] => But-2-enoyl-[acyl-carrier protein]. (3R)-3-Hydroxybutanoyl-[acyl-carrier protein] <=> But-2-enoyl-[acyl-carrier protein] + H2O (R04428, EC 2.3.1.-). Catalysed by fatty acid synthase, bacteria type: CLAC_03175.
4. But-2-enoyl-[acyl-carrier protein] => Butyryl-[acp]. Butyryl-[acp] + NAD+ <=> But-2-enoyl-[acyl-carrier protein] + NADH + H+ (R04429, EC 2.3.1.-). Catalysed by fatty acid synthase, bacteria type: CLAC_03175.
5. Butyryl-[acp] + Malonyl-[acyl-carrier protein] => 3-Oxohexanoyl-[acp]. Butyryl-[acp] + Malonyl-[acyl-carrier protein] <=> 3-Oxohexanoyl-[acp] + CO2 + Acyl-carrier protein (R04952, EC 2.3.1.-). Catalysed by fatty acid synthase, bacteria type: CLAC_03175.
6. 3-Oxohexanoyl-[acp] => (3R)-3-Hydroxyhexanoyl-[acyl-carrier protein]. (3R)-3-Hydroxyhexanoyl-[acyl-carrier protein] + NADP+ <=> 3-Oxohexanoyl-[acp] + NADPH + H+ (R04953, EC 1.1.1.100, 2.3.1.-). Catalysed by 3-oxoacyl-[acyl-carrier protein] reductase: CLAC_10395; fatty acid synthase, bacteria type: CLAC_03175.
7. (3R)-3-Hydroxyhexanoyl-[acyl-carrier protein] => trans-Hex-2-enoyl-[acp]. (3R)-3-Hydroxyhexanoyl-[acyl-carrier protein] <=> trans-Hex-2-enoyl-[acp] + H2O (R04954, EC 2.3.1.-). Catalysed by fatty acid synthase, bacteria type: CLAC_03175.
8. trans-Hex-2-enoyl-[acp] => Hexanoyl-[acp]. Hexanoyl-[acp] + NAD+ <=> trans-Hex-2-enoyl-[acp] + NADH + H+ (R04955, EC 2.3.1.-). Catalysed by fatty acid synthase, bacteria type: CLAC_03175.
9. Hexanoyl-[acp] + Malonyl-[acyl-carrier protein] => 3-Oxooctanoyl-[acp]. Hexanoyl-[acp] + Malonyl-[acyl-carrier protein] <=> 3-Oxooctanoyl-[acp] + CO2 + Acyl-carrier protein (R04957, EC 2.3.1.-). Catalysed by fatty acid synthase, bacteria type: CLAC_03175.
10. 3-Oxooctanoyl-[acp] => (3R)-3-Hydroxyoctanoyl-[acyl-carrier protein]. (3R)-3-Hydroxyoctanoyl-[acyl-carrier protein] + NADP+ <=> 3-Oxooctanoyl-[acp] + NADPH + H+ (R04536, EC 1.1.1.100, 2.3.1.-). Catalysed by 3-oxoacyl-[acyl-carrier protein] reductase: CLAC_10395; fatty acid synthase, bacteria type: CLAC_03175.
11. (3R)-3-Hydroxyoctanoyl-[acyl-carrier protein] => trans-Oct-2-enoyl-[acp]. (3R)-3-Hydroxyoctanoyl-[acyl-carrier protein] <=> trans-Oct-2-enoyl-[acp] + H2O (R04537, EC 2.3.1.-). Catalysed by fatty acid synthase, bacteria type: CLAC_03175.
12. trans-Oct-2-enoyl-[acp] => Octanoyl-[acp]. Octanoyl-[acp] + NAD+ <=> trans-Oct-2-enoyl-[acp] + NADH + H+ (R04958, EC 2.3.1.-). Catalysed by fatty acid synthase, bacteria type: CLAC_03175.
13. Octanoyl-[acp] + Malonyl-[acyl-carrier protein] => 3-Oxodecanoyl-[acp]. Octanoyl-[acp] + Malonyl-[acyl-carrier protein] <=> 3-Oxodecanoyl-[acp] + CO2 + Acyl-carrier protein (R04960, EC 2.3.1.-). Catalysed by fatty acid synthase, bacteria type: CLAC_03175.
14. 3-Oxodecanoyl-[acp] => (3R)-3-Hydroxydecanoyl-[acyl-carrier protein]. (3R)-3-Hydroxydecanoyl-[acyl-carrier protein] + NADP+ <=> 3-Oxodecanoyl-[acp] + NADPH (R04534, EC 1.1.1.100, 2.3.1.-). Catalysed by 3-oxoacyl-[acyl-carrier protein] reductase: CLAC_10395; fatty acid synthase, bacteria type: CLAC_03175.
15. (3R)-3-Hydroxydecanoyl-[acyl-carrier protein] => trans-Dec-2-enoyl-[acp]. (3R)-3-Hydroxydecanoyl-[acyl-carrier protein] <=> trans-Dec-2-enoyl-[acp] + H2O (R04535, EC 2.3.1.-). Catalysed by fatty acid synthase, bacteria type: CLAC_03175.
16. trans-Dec-2-enoyl-[acp] => Decanoyl-[acp]. Decanoyl-[acp] + NAD+ <=> trans-Dec-2-enoyl-[acp] + NADH + H+ (R04961, EC 2.3.1.-). Catalysed by fatty acid synthase, bacteria type: CLAC_03175.
17. Decanoyl-[acp] + Malonyl-[acyl-carrier protein] => 3-Oxododecanoyl-[acp]. Decanoyl-[acp] + Malonyl-[acyl-carrier protein] <=> 3-Oxododecanoyl-[acp] + CO2 + Acyl-carrier protein (R04963, EC 2.3.1.-). Catalysed by fatty acid synthase, bacteria type: CLAC_03175.
18. 3-Oxododecanoyl-[acp] => (3R)-3-Hydroxydodecanoyl-[acyl-carrier protein]. (3R)-3-Hydroxydodecanoyl-[acyl-carrier protein] + NADP+ <=> 3-Oxododecanoyl-[acp] + NADPH + H+ (R04964, EC 1.1.1.100, 2.3.1.-). Catalysed by 3-oxoacyl-[acyl-carrier protein] reductase: CLAC_10395; fatty acid synthase, bacteria type: CLAC_03175.
19. (3R)-3-Hydroxydodecanoyl-[acyl-carrier protein] => trans-Dodec-2-enoyl-[acp]. (3R)-3-Hydroxydodecanoyl-[acyl-carrier protein] <=> trans-Dodec-2-enoyl-[acp] + H2O (R04965, EC 2.3.1.-). Catalysed by fatty acid synthase, bacteria type: CLAC_03175.
20. trans-Dodec-2-enoyl-[acp] => Dodecanoyl-[acyl-carrier protein]. Dodecanoyl-[acyl-carrier protein] + NAD+ <=> trans-Dodec-2-enoyl-[acp] + NADH + H+ (R04724, EC 2.3.1.-). Catalysed by fatty acid synthase, bacteria type: CLAC_03175.
21. Dodecanoyl-[acyl-carrier protein] + Malonyl-[acyl-carrier protein] => 3-Oxotetradecanoyl-[acp]. Dodecanoyl-[acyl-carrier protein] + Malonyl-[acyl-carrier protein] <=> 3-Oxotetradecanoyl-[acp] + CO2 + Acyl-carrier protein (R04726, EC 2.3.1.-). Catalysed by fatty acid synthase, bacteria type: CLAC_03175.
22. 3-Oxotetradecanoyl-[acp] => (3R)-3-Hydroxytetradecanoyl-[acyl-carrier protein]. (3R)-3-Hydroxytetradecanoyl-[acyl-carrier protein] + NADP+ <=> 3-Oxotetradecanoyl-[acp] + NADPH + H+ (R04566, EC 1.1.1.100, 2.3.1.-). Catalysed by 3-oxoacyl-[acyl-carrier protein] reductase: CLAC_10395; fatty acid synthase, bacteria type: CLAC_03175.
23. (3R)-3-Hydroxytetradecanoyl-[acyl-carrier protein] => trans-Tetradec-2-enoyl-[acp]. (3R)-3-Hydroxytetradecanoyl-[acyl-carrier protein] <=> trans-Tetradec-2-enoyl-[acp] + H2O (R04568, EC 2.3.1.-). Catalysed by fatty acid synthase, bacteria type: CLAC_03175.
24. trans-Tetradec-2-enoyl-[acp] => Tetradecanoyl-[acp]. Tetradecanoyl-[acp] + NAD+ <=> trans-Tetradec-2-enoyl-[acp] + NADH + H+ (R04966, EC 2.3.1.-). Catalysed by fatty acid synthase, bacteria type: CLAC_03175.
25. Tetradecanoyl-[acp] + Malonyl-[acyl-carrier protein] => 3-Oxohexadecanoyl-[acp]. Tetradecanoyl-[acp] + Malonyl-[acyl-carrier protein] <=> 3-Oxohexadecanoyl-[acp] + CO2 + Acyl-carrier protein (R04968, EC 2.3.1.-). Catalysed by fatty acid synthase, bacteria type: CLAC_03175.
26. 3-Oxohexadecanoyl-[acp] => (3R)-3-Hydroxypalmitoyl-[acyl-carrier protein]. (3R)-3-Hydroxypalmitoyl-[acyl-carrier protein] + NADP+ <=> 3-Oxohexadecanoyl-[acp] + NADPH + H+ (R04543, EC 1.1.1.100, 2.3.1.-). Catalysed by 3-oxoacyl-[acyl-carrier protein] reductase: CLAC_10395; fatty acid synthase, bacteria type: CLAC_03175.
27. (3R)-3-Hydroxypalmitoyl-[acyl-carrier protein] => trans-Hexadec-2-enoyl-[acp]. (3R)-3-Hydroxypalmitoyl-[acyl-carrier protein] <=> trans-Hexadec-2-enoyl-[acp] + H2O (R04544, EC 2.3.1.-). Catalysed by fatty acid synthase, bacteria type: CLAC_03175.
28. trans-Hexadec-2-enoyl-[acp] => Hexadecanoyl-[acp]. Hexadecanoyl-[acp] + NAD+ <=> trans-Hexadec-2-enoyl-[acp] + NADH + H+ (R04969, EC 2.3.1.-). Catalysed by fatty acid synthase, bacteria type: CLAC_03175.

Reaction sequence 2 (genes listed for only part of it)
1. Palmitoyl-CoA => trans-Hexadec-2-enoyl-CoA. Palmitoyl-CoA + FAD <=> trans-Hexadec-2-enoyl-CoA + FADH2 (R01279, EC 1.3.3.6, 1.3.8.7). Catalysed by acyl-CoA oxidase: CLAC_01150; acyl-CoA dehydrogenase: CLAC_10760.
2. trans-Hexadec-2-enoyl-CoA <=> (S)-3-Hydroxyhexadecanoyl-CoA. (S)-3-Hydroxyhexadecanoyl-CoA <=> trans-Hexadec-2-enoyl-CoA + H2O (R04738, EC 4.2.1.17). Catalysed by enoyl-CoA hydratase: CLAC_11360; 3-hydroxyacyl-CoA dehydrogenase / enoyl-CoA hydratase / 3-hydroxybutyryl-CoA epimerase: CLAC_11665.
3. (S)-3-Hydroxyhexadecanoyl-CoA <=> 3-Oxopalmitoyl-CoA. (S)-3-Hydroxyhexadecanoyl-CoA + NAD+ <=> 3-Oxopalmitoyl-CoA + NADH + H+ (R04737, EC 1.1.1.35). Catalysed by 3-hydroxyacyl-CoA dehydrogenase / enoyl-CoA hydratase / 3-hydroxybutyryl-CoA epimerase: CLAC_11665.
4. 3-Oxopalmitoyl-CoA <=> Tetradecanoyl-CoA + Acetyl-CoA. Reaction R03991. No gene is listed for this step.
5. Tetradecanoyl-CoA => trans-Tetradec-2-enoyl-CoA. Tetradecanoyl-CoA + FAD <=> trans-Tetradec-2-enoyl-CoA + FADH2 (R03990, EC 1.3.3.6, 1.3.8.7). Catalysed by acyl-CoA oxidase: CLAC_01150; acyl-CoA dehydrogenase: CLAC_10760.
6. trans-Tetradec-2-enoyl-CoA <=> (S)-3-Hydroxytetradecanoyl-CoA. (S)-3-Hydroxytetradecanoyl-CoA <=> trans-Tetradec-2-enoyl-CoA + H2O (R04740, EC 4.2.1.17). Catalysed by enoyl-CoA hydratase: CLAC_11360; 3-hydroxyacyl-CoA dehydrogenase / enoyl-CoA hydratase / 3-hydroxybutyryl-CoA epimerase: CLAC_11665.
7. (S)-3-Hydroxytetradecanoyl-CoA <=> 3-Oxotetradecanoyl-CoA. (S)-3-Hydroxytetradecanoyl-CoA + NAD+ <=> 3-Oxotetradecanoyl-CoA + NADH (R04739, EC 1.1.1.35). Catalysed by 3-hydroxyacyl-CoA dehydrogenase / enoyl-CoA hydratase / 3-hydroxybutyryl-CoA epimerase: CLAC_11665.
8. 3-Oxotetradecanoyl-CoA <=> Lauroyl-CoA + Acetyl-CoA. Reaction R03858. No gene is listed for this step.
9. Lauroyl-CoA => 2-trans-Dodecenoyl-CoA. Lauroyl-CoA + FAD <=> 2-trans-Dodecenoyl-CoA + FADH2 (R03857, EC 1.3.3.6, 1.3.8.7). Catalysed by acyl-CoA oxidase: CLAC_01150; acyl-CoA dehydrogenase: CLAC_10760.
10. 2-trans-Dodecenoyl-CoA <=> (S)-3-Hydroxydodecanoyl-CoA. (S)-3-Hydroxydodecanoyl-CoA <=> 2-trans-Dodecenoyl-CoA + H2O (R04170, EC 4.2.1.17). Catalysed by enoyl-CoA hydratase: CLAC_11360; 3-hydroxyacyl-CoA dehydrogenase / enoyl-CoA hydratase / 3-hydroxybutyryl-CoA epimerase: CLAC_11665.
11. (S)-3-Hydroxydodecanoyl-CoA <=> 3-Oxododecanoyl-CoA. (S)-3-Hydroxydodecanoyl-CoA + NAD+ <=> 3-Oxododecanoyl-CoA + NADH + H+ (R04741, EC 1.1.1.35). Catalysed by 3-hydroxyacyl-CoA dehydrogenase / enoyl-CoA hydratase / 3-hydroxybutyryl-CoA epimerase: CLAC_11665.
12. 3-Oxododecanoyl-CoA <=> Decanoyl-CoA + Acetyl-CoA. Reaction R04742. No gene is listed for this step.
13. Decanoyl-CoA => trans-Dec-2-enoyl-CoA. Decanoyl-CoA + FAD <=> trans-Dec-2-enoyl-CoA + FADH2 (R04754, EC 1.3.3.6, 1.3.8.7). Catalysed by acyl-CoA oxidase: CLAC_01150; acyl-CoA dehydrogenase: CLAC_10760.
14. trans-Dec-2-enoyl-CoA <=> (S)-Hydroxydecanoyl-CoA. (S)-Hydroxydecanoyl-CoA <=> trans-Dec-2-enoyl-CoA + H2O (R04744, EC 4.2.1.17). Catalysed by enoyl-CoA hydratase: CLAC_11360; 3-hydroxyacyl-CoA dehydrogenase / enoyl-CoA hydratase / 3-hydroxybutyryl-CoA epimerase: CLAC_11665.
15. (S)-Hydroxydecanoyl-CoA <=> 3-Oxodecanoyl-CoA. Reaction R04743. No gene is listed for this step.
16. 3-Oxodecanoyl-CoA <=> Octanoyl-CoA + Acetyl-CoA. Reaction R03778. No gene is listed for this step.
17. Octanoyl-CoA => trans-Oct-2-enoyl-CoA. Octanoyl-CoA + FAD <=> trans-Oct-2-enoyl-CoA + FADH2 (R03777, EC 1.3.3.6, 1.3.8.7). Catalysed by acyl-CoA oxidase: CLAC_01150; acyl-CoA dehydrogenase: CLAC_10760.
18. trans-Oct-2-enoyl-CoA <=> (S)-3-Hydroxyoctanoyl-CoA. (S)-3-Hydroxyoctanoyl-CoA <=> trans-Oct-2-enoyl-CoA + H2O (R04746, EC 4.2.1.17). Catalysed by enoyl-CoA hydratase: CLAC_11360; 3-hydroxyacyl-CoA dehydrogenase / enoyl-CoA hydratase / 3-hydroxybutyryl-CoA epimerase: CLAC_11665.
19. (S)-3-Hydroxyoctanoyl-CoA <=> 3-Oxooctanoyl-CoA. (S)-3-Hydroxyoctanoyl-CoA + NAD+ <=> 3-Oxooctanoyl-CoA + NADH + H+ (R04745, EC 1.1.1.35). Catalysed by 3-hydroxyacyl-CoA dehydrogenase / enoyl-CoA hydratase / 3-hydroxybutyryl-CoA epimerase: CLAC_11665.
20. 3-Oxooctanoyl-CoA <=> Hexanoyl-CoA + Acetyl-CoA. Reaction R04747. No gene is listed for this step.
21. Hexanoyl-CoA => trans-Hex-2-enoyl-CoA. Hexanoyl-CoA + FAD <=> trans-Hex-2-enoyl-CoA + FADH2 (R04751, EC 1.3.3.6, 1.3.8.7). Catalysed by acyl-CoA oxidase: CLAC_01150; acyl-CoA dehydrogenase: CLAC_10760.
22. trans-Hex-2-enoyl-CoA <=> (S)-Hydroxyhexanoyl-CoA. (S)-Hydroxyhexanoyl-CoA <=> trans-Hex-2-enoyl-CoA + H2O (R04749, EC 4.2.1.17). Catalysed by enoyl-CoA hydratase: CLAC_11360; 3-hydroxyacyl-CoA dehydrogenase / enoyl-CoA hydratase / 3-hydroxybutyryl-CoA epimerase: CLAC_11665.
23. (S)-Hydroxyhexanoyl-CoA <=> 3-Oxohexanoyl-CoA. (S)-Hydroxyhexanoyl-CoA + NAD+ <=> 3-Oxohexanoyl-CoA + NADH + H+ (R04748, EC 1.1.1.35). Catalysed by 3-hydroxyacyl-CoA dehydrogenase / enoyl-CoA hydratase / 3-hydroxybutyryl-CoA epimerase: CLAC_11665.
24. 3-Oxohexanoyl-CoA <=> Butanoyl-CoA + Acetyl-CoA. Acetyl-CoA + Butanoyl-CoA <=> CoA + 3-Oxohexanoyl-CoA (R01177, EC 2.3.1.9). Catalysed by acetyl-CoA C-acetyltransferase: CLAC_02660, CLAC_10390, CLAC_11660.
25. Butanoyl-CoA <=> Crotonoyl-CoA. Butanoyl-CoA + FAD <=> FADH2 + Crotonoyl-CoA (R01175, EC 1.3.3.6, 1.3.8.7). Catalysed by acyl-CoA oxidase: CLAC_01150; acyl-CoA dehydrogenase: CLAC_10760.
26. Crotonoyl-CoA <=> (S)-3-Hydroxybutanoyl-CoA. (S)-3-Hydroxybutanoyl-CoA <=> Crotonoyl-CoA + H2O (R03026, EC 4.2.1.17). Catalysed by enoyl-CoA hydratase: CLAC_11360; 3-hydroxyacyl-CoA dehydrogenase / enoyl-CoA hydratase / 3-hydroxybutyryl-CoA epimerase: CLAC_11665.
27. (S)-3-Hydroxybutanoyl-CoA <=> Acetoacetyl-CoA. (S)-3-Hydroxybutanoyl-CoA + NAD+ <=> Acetoacetyl-CoA + NADH + H+ (R01975, EC 1.1.1.35). Catalysed by 3-hydroxyacyl-CoA dehydrogenase / enoyl-CoA hydratase / 3-hydroxybutyryl-CoA epimerase: CLAC_11665.
28. Acetoacetyl-CoA <=> Acetyl-CoA. 2 Acetyl-CoA <=> CoA + Acetoacetyl-CoA (R00238, EC 2.3.1.9). Catalysed by acetyl-CoA C-acetyltransferase: CLAC_02660, CLAC_10390, CLAC_11660.

Reaction sequence 3
1. Acetyl-CoA => Malonyl-CoA. ATP + Acetyl-CoA + HCO3- <=> ADP + Orthophosphate + Malonyl-CoA (R00742, EC 6.4.1.2). Catalysed by acetyl-CoA/propionyl-CoA/long-chain acyl-CoA carboxylase, biotin carboxylase, biotin carboxyl carrier protein: CLAC_09615.
2. Malonyl-CoA => Malonyl-[acyl-carrier protein]. Malonyl-CoA + Acyl-carrier protein <=> CoA + Malonyl-[acyl-carrier protein] (R01626, EC 2.3.1.-). Catalysed by fatty acid synthase, bacteria type: CLAC_03175.
3. From the substrate of step 1: Acetyl-CoA => Acetyl-[acyl-carrier protein]. Acetyl-CoA + Acyl-carrier protein <=> CoA + Acetyl-[acyl-carrier protein] (R01624, EC 2.3.1.-). Catalysed by fatty acid synthase, bacteria type: CLAC_03175.
4. Acetyl-[acyl-carrier protein] + Malonyl-[acyl-carrier protein] => Acetoacetyl-[acp]. Reaction R04355 (CLAC_03175), as in step 1 of reaction sequence 1.

Further reactions
- (6Z,9Z,12Z,15Z,18Z,21Z)-Tetracosahexaenoyl-CoA => (2E,6Z,9Z,12Z,15Z,18Z,21Z)-Tetracosaheptaenoyl-CoA. (6Z,9Z,12Z,15Z,18Z,21Z)-Tetracosahexaenoyl-CoA + Oxygen <=> (2E,6Z,9Z,12Z,15Z,18Z,21Z)-Tetracosaheptaenoyl-CoA + Hydrogen peroxide (R07934, EC 1.3.3.6). Catalysed by acyl-CoA oxidase: CLAC_01150.
- (6Z,9Z,12Z,15Z,18Z)-Tetracosapentaenoyl-CoA => (2E,6Z,9Z,12Z,15Z,18Z)-Tetracosahexaenoyl-CoA. (6Z,9Z,12Z,15Z,18Z)-Tetracosapentaenoyl-CoA + Oxygen <=> (2E,6Z,9Z,12Z,15Z,18Z)-Tetracosahexaenoyl-CoA + Hydrogen peroxide (R07950, EC 1.3.3.6). Catalysed by acyl-CoA oxidase: CLAC_01150.
- Hexadecanoic acid => Palmitoyl-CoA. ATP + Hexadecanoic acid + CoA <=> AMP + Palmitoyl-CoA + Diphosphate (R01280, EC 6.2.1.3). Catalysed by long-chain-fatty-acid---CoA ligase: CLAC_01350, CLAC_08565, CLAC_10195.
- Hexadecanoyl-[acp] => 3-Oxostearoyl-[acp]. Hexadecanoyl-[acp] + Malonyl-[acyl-carrier protein] <=> 3-Oxostearoyl-[acp] + Acyl-carrier protein + CO2 (R07762, EC 2.3.1.-). Catalysed by fatty acid synthase, bacteria type: CLAC_03175.
- 3-Oxostearoyl-[acp] => (3R)-3-Hydroxyoctadecanoyl-[acyl-carrier protein]. 3-Oxostearoyl-[acp] + NADPH + H+ <=> (3R)-3-Hydroxyoctadecanoyl-[acyl-carrier protein] + NADP+ (R07763, EC 1.1.1.100, 2.3.1.-). Catalysed by 3-oxoacyl-[acyl-carrier protein] reductase: CLAC_10395; fatty acid synthase, bacteria type: CLAC_03175.
- (3R)-3-Hydroxyoctadecanoyl-[acyl-carrier protein] => (2E)-Octadecenoyl-[acp]. (3R)-3-Hydroxyoctadecanoyl-[acyl-carrier protein] <=> (2E)-Octadecenoyl-[acp] + H2O (R07764, EC 2.3.1.-). Catalysed by fatty acid synthase, bacteria type: CLAC_03175.
- (2E)-Octadecenoyl-[acp] => Octadecanoyl-[acyl-carrier protein]. (2E)-Octadecenoyl-[acp] + NADH + H+ <=> Octadecanoyl-[acyl-carrier protein] + NAD+ (R07765, EC 2.3.1.-). Catalysed by fatty acid synthase, bacteria type: CLAC_03175.
- Hexadecanoyl-[acp] => Palmitoyl-CoA. Hexadecanoyl-[acp] + CoA <=> Palmitoyl-CoA + Acyl-carrier protein (R10700, EC 2.3.1.-). Catalysed by fatty acid synthase, bacteria type: CLAC_03175.
- Links Stearoyl-CoA and Oleoyl-CoA. Stearoyl-CoA + NADPH + H+ + Oxygen <=> Oleoyl-CoA + NADP+ + 2 H2O (R12048, EC 1.14.19.-). Catalysed by NADPH-dependent stearoyl-CoA 9-desaturase: CLAC_02865; stearoyl-CoA 9-desaturase NADPH oxidoreductase: CLAC_02860.

Name of this pathway: Fatty acid metabolism - Corynebacterium lactis
KEGG pathway clw01212
Class: Pathway map

Modules complete in this genome
- beta-Oxidation, acyl-CoA synthesis (M00086)
- Fatty acid biosynthesis, elongation (M00083)
